Path2Models BMID000000141274: Ubiquinone and other terpenoid-quinone biosynthesis
Organism: Teredinibacter turnerae (strain ATCC 39867 / T7901)
28 reactions and 21 genes.
The model assigns no subsystems; reactions are grouped by the KEGG pathway of their KEGG reaction, so a group may be only a fragment of its pathway. Arrows are two-way because the pipeline did not curate directions.

reaction | equation | compartment | EC | gene rule | PMID
4-(2-carboxyphenyl)-4-oxobutanoyl-CoA dehydratase (cyclizing) | H2O + 1,4-dihydroxy-2-naphthoyl-CoA(4-) <-> H(+) + 4-(2'-carboxyphenyl)-4-oxobutyryl-CoA | intracellular | 4.1.3.36 | TERTU_2726 | -
O-Succinylbenzoate:CoA ligase (AMP-forming) | diphosphate(3-) + AMP + 4-(2'-carboxyphenyl)-4-oxobutyryl-CoA <-> CoA + 2-succinatobenzoate + ATP | intracellular | 6.2.1.26 | TERTU_2724 | -
(1R,6R)-6-hydroxy-2-succinylcyclohexa-2,4-diene-1-carboxylate hydrolyase (2-succinylbenzoate-forming) | 2-succinatobenzoate + H2O <-> (1R,6R)-2-(3-carboxylatopropanoyl)-6-hydroxycyclohexa-2,4-diene-1-carboxylate | intracellular | 4.2.1.113 | TERTU_2725 | -
2-succinyl-6-hydroxy-2,4-cyclohexadiene-1-carboxylate synthase | (1R,6R)-2-(3-carboxylatopropanoyl)-6-hydroxycyclohexa-2,4-diene-1-carboxylate + pyruvate <-> 2-succinyl-5-enolpyruvyl-6-hydroxy-3-cyclohexene-1-carboxylate | intracellular | 4.2.99.20 | TERTU_2727 | -
2-succinyl-5-enolpyruvyl-6-hydroxy-3-cyclohexene-1-carboxylate synthase | H(+) + 2-oxoglutarate + isochorismate(2-) <-> CO(2) + 2-succinyl-5-enolpyruvyl-6-hydroxy-3-cyclohexene-1-carboxylate | intracellular | 2.2.1.9 | TERTU_2728 | -
4-hydroxy-3-polyprenylbenzoate carboxy-lyase | H(+) + 4-Hydroxy-3-polyprenylbenzoate <-> CO(2) + 2-Polyprenylphenol | intracellular | 4.1.1.- | TERTU_0209 or TERTU_0589 | -
2-polyprenylphenol,NADPH:oxygen oxidoreductase (6-hydroxylating) | H2O + NADP(+) + 2-Polyprenyl-6-hydroxyphenol <-> H(+) + dioxygen + 2-Polyprenylphenol + NADPH | intracellular | - | TERTU_3597 | -
R04987 | 3-(all-trans-octaprenyl)benzene-1,2-diol + H2O + NADP(+) <-> H(+) + 2-octaprenylphenol + dioxygen + NADPH | intracellular | 1.14.13.- | TERTU_3597 | -
3-octaprenyl-4-hydroxybenzoate carboxy-lyase | H(+) + 4-hydroxy-3-octaprenylbenzoate <-> CO(2) + 2-octaprenylphenol | intracellular | 4.1.1.- | TERTU_0209 or TERTU_0589 | -
all-trans-polyprenyl diphosphate:1,4-dihydroxy-2-naphthoate polyprenyltransferase | 1,4-dihydroxy-2-naphthoate + all-trans-Octaprenyl diphosphate <-> diphosphate(3-) + CO(2) + 2-Demethylmenaquinone | intracellular | 2.5.1.74 | TERTU_1842 | -
S-adenosyl-L-methione:demethylmenaquinone methyltransferase | H(+) + S-adenosyl-L-homocysteine + Menaquinone <-> S-adenosyl-L-methionine + 2-Demethylmenaquinone | intracellular | 2.1.1.163 | TERTU_3278 or TERTU_3595 | -
S-adenosyl-L-methionine:3-polyprenylcatechol 1-O-methyltransferase | H(+) + S-adenosyl-L-homocysteine + 2-Polyprenyl-6-methoxyphenol <-> S-adenosyl-L-methionine + 2-Polyprenyl-6-hydroxyphenol | intracellular | 2.1.1.222 | TERTU_1380 | -
S-adenosyl-L-methionine:3-(all-trans-octaprenyl)benzene-1,2-diol 2-O-methyltransferase | H(+) + 2-methoxy-6-(all-trans-octaprenyl)phenol + S-adenosyl-L-homocysteine <-> S-adenosyl-L-methionine + 3-(all-trans-octaprenyl)benzene-1,2-diol | intracellular | 2.1.1.222, 2.1.1.64 | TERTU_1380 | -
R08781 | S-adenosyl-L-homocysteine + Ubiquinone <-> S-adenosyl-L-methionine + 2-Polyprenyl-3-methyl-5-hydroxy-6-methoxy-1,4-benzoquinone | intracellular | 2.1.1.114, 2.1.1.64 | TERTU_1380 | -
R08775 | H2O + NADP(+) + 2-Polyprenyl-3-methyl-5-hydroxy-6-methoxy-1,4-benzoquinone <-> H(+) + dioxygen + NADPH + 2-Polyprenyl-3-methyl-6-methoxy-1,4-benzoquinone | intracellular | 1.14.13.- | TERTU_1774 or TERTU_3123 | -
R08774 | S-adenosyl-L-homocysteine + 2-Polyprenyl-3-methyl-6-methoxy-1,4-benzoquinone <-> S-adenosyl-L-methionine + 2-Polyprenyl-6-methoxy-1,4-benzoquinone | intracellular | 2.1.1.201 | TERTU_3278 or TERTU_3595 | -
R08773 | H2O + 2-Polyprenyl-6-methoxy-1,4-benzoquinone <-> dioxygen + 2-Polyprenyl-6-methoxyphenol | intracellular | 1.14.13.- | TERTU_0403 | -
R04984 | H(+) + H2O + NADP(+) + 2-Hexaprenyl-3-methyl-5-hydroxy-6-methoxy-1,4-benzoquinone <-> H(+) + dioxygen + NADPH + 2-Hexaprenyl-3-methyl-6-methoxy-1,4-benzoquinone | intracellular | 1.14.13.- | TERTU_1774 or TERTU_3123 | -
R04989 | 2-methoxy-6-(all-trans-octaprenyl)phenol + dioxygen + NADPH <-> 6-methoxy-2-octaprenyl-1,4-benzoquinone + H2O + NADP(+) | intracellular | 1.14.13.- | TERTU_0403 | -
methyltransferase | H(+) + S-adenosyl-L-homocysteine + 2-Octaprenyl-3-methyl-6-methoxy-1,4-benzoquinone <-> S-adenosyl-L-methionine + 6-methoxy-2-octaprenyl-1,4-benzoquinone | intracellular | 2.1.1.163, 2.1.1.201 | TERTU_3278 or TERTU_3595 | -
R05614 | H(+) + S-adenosyl-L-homocysteine + Ubiquinone-8 <-> S-adenosyl-L-methionine + 5-hydroxy-6-methoxy-3-methyl-2-octaprenyl-1,4-benzoquinone | intracellular | 2.1.1.64 | TERTU_1380 | -
R06859 | H(+) + Phylloquinone + S-adenosyl-L-homocysteine <-> S-adenosyl-L-methionine + demethylphylloquinone | intracellular | 2.1.1.163 | TERTU_3278 or TERTU_3595 | -
R06858 | 1,4-dihydroxy-2-naphthoate + Phytyl diphosphate <-> diphosphate(3-) + CO(2) + demethylphylloquinone | intracellular | 2.5.1.- | TERTU_1842 | -
Polyisopentenylpyrolinate:4-hydroxybenzoate nonaprenyltransferase | H(+) + diphosphate(3-) + 4-Hydroxy-3-polyprenylbenzoate <-> 4-hydroxybenzoate + all-trans-Polyprenyl diphosphate | intracellular | 2.5.1.-, 2.5.1.39 | TERTU_4564 | -
4-Hydroxybenzoyl-CoA hydrolase | H2O + 4-hydroxybenzoyl-CoA(4-) <-> H(+) + CoA + 4-hydroxybenzoate | intracellular | 3.1.2.23 | TERTU_3433 | -
all-trans-octaprenyl-diphosphate:4-hydroxybenzoate 3-octaprenyltransferase | 4-hydroxybenzoate + all-trans-Octaprenyl diphosphate <-> diphosphate(3-) + 4-hydroxy-3-octaprenylbenzoate | intracellular | 2.5.1.-, 2.5.1.39 | TERTU_4564 | -
chorismate hydroxymutase | chorismate(2-) <-> isochorismate(2-) | intracellular | 5.4.4.2, 5.4.99.6 | TERTU_2729 or TERTU_4059 | -
L-tyrosine:2-oxoglutarate aminotransferase | 2-oxoglutarate + L-tyrosine zwitterion <-> 3-(4-hydroxyphenyl)pyruvate + L-glutamate | intracellular | 2.6.1.1, 2.6.1.5, 2.6.1.57, 2.6.1.9 | TERTU_2871 or TERTU_0964 | -

Genes: TERTU_2727, TERTU_2726, TERTU_2724, TERTU_2725, TERTU_2728, TERTU_1380, TERTU_3597, TERTU_0209, TERTU_0589, TERTU_2729, TERTU_4059, TERTU_3433, TERTU_4564, TERTU_3278, TERTU_3595, TERTU_1842, TERTU_1774, TERTU_3123, TERTU_0403, TERTU_2871, TERTU_0964